# Metabolic pathways - Halomonas sp. FeN2 (part 2 of 9)
KEGG pathway hafn01100
Organism: Halomonas sp. FeN2 (Prokaryotes > Bacteria > other Gammaproteobacteria > Halomonas)
Genes are placed on KEGG's reference pathway by orthology. The organism may not use every step.
Only part of this genome's gene assignments is listed here.

Lysine biosynthesis, succinyl-DAP pathway, aspartate => lysine (module M00016, complete in this genome):
9) meso-2,6-Diaminoheptanedioate <=> L-Lysine. meso-2,6-Diaminoheptanedioate <=> L-Lysine + CO2 (R00451, EC 4.1.1.20). Catalysed by diaminopimelate decarboxylase: lysA (KF947_10485).

Heme biosynthesis, plants and bacteria, glutamate => heme (module M00121, complete in this genome):
1) L-Glutamate <=> L-Glutamyl-tRNA(Glu). tRNA(Glu) + L-Glutamate + ATP <=> L-Glutamyl-tRNA(Glu) + Diphosphate + AMP (R05578, EC 6.1.1.17). Catalysed by glutamyl-tRNA synthetase: KF947_17970.
2) L-Glutamyl-tRNA(Glu) <=> (S)-4-Amino-5-oxopentanoate. L-Glutamyl-tRNA(Glu) + NADPH + H+ <=> (S)-4-Amino-5-oxopentanoate + tRNA(Glu) + NADP+ (R04109, EC 1.2.1.70). Catalysed by glutamyl-tRNA reductase: KF947_04345.
3) (S)-4-Amino-5-oxopentanoate <=> 5-Aminolevulinate. 5-Aminolevulinate <=> (S)-4-Amino-5-oxopentanoate (R02272, EC 5.4.3.8). Catalysed by glutamate-1-semialdehyde 2,1-aminomutase: hemL (KF947_11505).
4) 5-Aminolevulinate <=> Porphobilinogen. 2 5-Aminolevulinate <=> Porphobilinogen + 2 H2O (R00036, EC 4.2.1.24). Catalysed by porphobilinogen synthase: hemB (KF947_06585).
5) Porphobilinogen <=> Hydroxymethylbilane. 4 Porphobilinogen + H2O <=> Hydroxymethylbilane + 4 Ammonia (R00084, EC 2.5.1.61). Catalysed by hydroxymethylbilane synthase: hemC (KF947_10500).
6) Hydroxymethylbilane <=> Uroporphyrinogen III. Hydroxymethylbilane <=> Uroporphyrinogen III + H2O (R03165, EC 4.2.1.75). Catalysed by uroporphyrinogen-III synthase: KF947_10505.
7) Uroporphyrinogen III <=> Coproporphyrinogen III. Uroporphyrinogen III <=> Coproporphyrinogen III + 4 CO2 (R03197, EC 4.1.1.37). Catalysed by uroporphyrinogen decarboxylase: hemE (KF947_09965).
8) Coproporphyrinogen III <=> Protoporphyrinogen IX. Coproporphyrinogen III + Oxygen <=> Protoporphyrinogen IX + 2 CO2 + 2 H2O (R03220, EC 1.3.3.3). Catalysed by coproporphyrinogen III oxidase: hemF (KF947_14860). Alternatively: Coproporphyrinogen III + 2 S-Adenosyl-L-methionine <=> Protoporphyrinogen IX + 2 CO2 + 2 L-Methionine + 2 5'-Deoxyadenosine (R06895, EC 1.3.98.3). Catalysed by oxygen-independent coproporphyrinogen III oxidase: hemN (KF947_01245), hemN (KF947_06290).
9) Protoporphyrinogen IX <=> Protoporphyrin. Reaction R03222 or R09489 or R12605.
10) Protoporphyrin <=> Heme. Protoporphyrin + Fe2+ <=> Heme + 2 H+ (R00310, EC 4.98.1.1). Catalysed by protoporphyrin/coproporphyrin ferrochelatase: KF947_03745.

Cobalamin biosynthesis, cobyrinate a,c-diamide => cobalamin (module M00122, complete in this genome):
1) Cob(II)yrinate a,c diamide <=> Adenosyl cobyrinate a,c diamide. 2 ATP + 2 Cob(II)yrinate a,c diamide + [Reduced NADPH---hemoprotein reductase] <=> 2 Triphosphate + 2 Adenosyl cobyrinate a,c diamide + [Oxidized NADPH---hemoprotein reductase] (R12184, EC 2.5.1.17). Catalysed by cob(I)alamin adenosyltransferase: cobO (KF947_02310), cobO (KF947_19760).
2) Adenosyl cobyrinate a,c diamide <=> Adenosyl cobyrinate hexaamide. Adenosyl cobyrinate a,c diamide + 4 L-Glutamine + 4 ATP + 4 H2O <=> Adenosyl cobyrinate hexaamide + 4 L-Glutamate + 4 Orthophosphate + 4 ADP (R05225, EC 6.3.5.10). Catalysed by adenosylcobyric acid synthase: KF947_02000.
3) Adenosyl cobyrinate hexaamide <=> Adenosyl cobinamide. ATP + Adenosyl cobyrinate hexaamide + (R)-1-Aminopropan-2-ol <=> ADP + Orthophosphate + Adenosyl cobinamide (R07302, EC 6.3.1.10). Catalysed by adenosylcobinamide-phosphate synthase: cobD (KF947_02405).
4) Adenosyl cobinamide <=> Adenosyl cobinamide phosphate. Adenosyl cobinamide + ATP <=> Adenosyl cobinamide phosphate + ADP (R05221, EC 2.7.1.156). Catalysed by adenosylcobinamide kinase / adenosylcobinamide-phosphate guanylyltransferase: KF947_02380, KF947_02395. Alternatively: Adenosyl cobinamide + GTP <=> Adenosyl cobinamide phosphate + GDP (R06558, EC 2.7.1.156). Catalysed by adenosylcobinamide kinase / adenosylcobinamide-phosphate guanylyltransferase: KF947_02380, KF947_02395.
- Alternative to steps 3-4: Adenosyl cobyrinate hexaamide <=> Adenosyl cobinamide phosphate. Adenosyl cobyrinate hexaamide + D-1-Aminopropan-2-ol O-phosphate + ATP <=> Adenosyl cobinamide phosphate + ADP + Orthophosphate (R06529, EC 6.3.1.10). Catalysed by adenosylcobinamide-phosphate synthase: cobD.
5) Adenosyl cobinamide phosphate <=> Adenosine-GDP-cobinamide. Adenosyl cobinamide phosphate + GTP <=> Adenosine-GDP-cobinamide + Diphosphate (R05222, EC 2.7.7.62). Catalysed by adenosylcobinamide kinase / adenosylcobinamide-phosphate guanylyltransferase: KF947_02380, KF947_02395.
6) New starting compound: Dimethylbenzimidazole <=> N1-(5-Phospho-alpha-D-ribosyl)-5,6-dimethylbenzimidazole. Nicotinate D-ribonucleotide + Dimethylbenzimidazole <=> Nicotinate + N1-(5-Phospho-alpha-D-ribosyl)-5,6-dimethylbenzimidazole + H+ (R04148, EC 2.4.2.21). Catalysed by nicotinate-nucleotide--dimethylbenzimidazole phosphoribosyltransferase: cobT (KF947_02410).
7) N1-(5-Phospho-alpha-D-ribosyl)-5,6-dimethylbenzimidazole <=> alpha-Ribazole. N1-(5-Phospho-alpha-D-ribosyl)-5,6-dimethylbenzimidazole + H2O <=> alpha-Ribazole + Orthophosphate (R04594, EC 3.1.3.73). Catalysed by alpha-ribazole phosphatase: KF947_02385, KF947_13065.
8) Adenosine-GDP-cobinamide + alpha-Ribazole <=> Cobamide coenzyme. Cobamide coenzyme + GMP <=> Adenosine-GDP-cobinamide + alpha-Ribazole (R05223, EC 2.7.8.26). Catalysed by adenosylcobinamide-GDP ribazoletransferase: cobS (KF947_02390).

Riboflavin biosynthesis, plants and bacteria, GTP => riboflavin/FMN/FAD (module M00125, complete in this genome):
1) GTP <=> 2,5-Diamino-6-(5-phospho-D-ribosylamino)pyrimidin-4(3H)-one. GTP + 4 H2O <=> Formate + 2,5-Diamino-6-(5-phospho-D-ribosylamino)pyrimidin-4(3H)-one + 2 Orthophosphate (R00425, EC 3.5.4.25). Catalysed by GTP cyclohydrolase II: ribA (KF947_09960), ribA (KF947_17360); 3,4-dihydroxy 2-butanone 4-phosphate synthase / GTP cyclohydrolase II: ribB (KF947_18835).
2) 2,5-Diamino-6-(5-phospho-D-ribosylamino)pyrimidin-4(3H)-one <=> 5-Amino-6-(5'-phosphoribosylamino)uracil. 2,5-Diamino-6-(5-phospho-D-ribosylamino)pyrimidin-4(3H)-one + H2O <=> 5-Amino-6-(5'-phosphoribosylamino)uracil + Ammonia (R03459, EC 3.5.4.26). Catalysed by diaminohydroxyphosphoribosylaminopyrimidine deaminase / 5-amino-6-(5-phosphoribosylamino)uracil reductase: ribD (KF947_18830).
3) 5-Amino-6-(5'-phosphoribosylamino)uracil <=> 5-Amino-6-(5'-phospho-D-ribitylamino)uracil. 5-Amino-6-(5'-phospho-D-ribitylamino)uracil + NADP+ <=> 5-Amino-6-(5'-phosphoribosylamino)uracil + NADPH + H+ (R03458, EC 1.1.1.193). Catalysed by diaminohydroxyphosphoribosylaminopyrimidine deaminase / 5-amino-6-(5-phosphoribosylamino)uracil reductase: ribD.
4) 5-Amino-6-(5'-phospho-D-ribitylamino)uracil <=> 5-Amino-6-(1-D-ribitylamino)uracil. 5-Amino-6-(5'-phospho-D-ribitylamino)uracil + H2O <=> 5-Amino-6-(1-D-ribitylamino)uracil + Orthophosphate (R07280, EC 3.1.3.104). Catalysed by FMN hydrolase / 5-amino-6-(5-phospho-D-ribitylamino)uracil phosphatase: KF947_10465.
5) New starting compound: D-Ribulose 5-phosphate <=> L-3,4-Dihydroxybutan-2-one 4-phosphate. D-Ribulose 5-phosphate <=> L-3,4-Dihydroxybutan-2-one 4-phosphate + Formate (R07281, EC 4.1.99.12). Catalysed by 3,4-dihydroxy 2-butanone 4-phosphate synthase / GTP cyclohydrolase II: ribB.
6) 5-Amino-6-(1-D-ribitylamino)uracil + L-3,4-Dihydroxybutan-2-one 4-phosphate <=> 6,7-Dimethyl-8-(D-ribityl)lumazine. 5-Amino-6-(1-D-ribitylamino)uracil + L-3,4-Dihydroxybutan-2-one 4-phosphate <=> 6,7-Dimethyl-8-(D-ribityl)lumazine + 2 H2O + Orthophosphate (R04457, EC 2.5.1.78). Catalysed by 6,7-dimethyl-8-ribityllumazine synthase: KF947_04800, ribE (KF947_18840).
7) 6,7-Dimethyl-8-(D-ribityl)lumazine <=> Riboflavin. 2 6,7-Dimethyl-8-(D-ribityl)lumazine <=> Riboflavin + 5-Amino-6-(1-D-ribitylamino)uracil (R00066, EC 2.5.1.9). Catalysed by riboflavin synthase: KF947_21780.
8) Riboflavin <=> FMN. ATP + Riboflavin <=> ADP + FMN (R00549, EC 2.7.1.26). Catalysed by riboflavin kinase / FMN adenylyltransferase: ribF (KF947_07195).
9) FMN <=> FAD. ATP + FMN <=> Diphosphate + FAD (R00161, EC 2.7.7.2). Catalysed by riboflavin kinase / FMN adenylyltransferase: ribF.

Histidine biosynthesis, PRPP => histidine (module M00026, complete in this genome):
1) 5-Phospho-alpha-D-ribose 1-diphosphate <=> 1-(5-Phospho-D-ribosyl)-ATP. 1-(5-Phospho-D-ribosyl)-ATP + Diphosphate <=> ATP + 5-Phospho-alpha-D-ribose 1-diphosphate (R01071, EC 2.4.2.17). Catalysed by ATP phosphoribosyltransferase: KF947_19965.
2) 1-(5-Phospho-D-ribosyl)-ATP <=> Phosphoribosyl-AMP. 1-(5-Phospho-D-ribosyl)-ATP + H2O <=> Phosphoribosyl-AMP + Diphosphate (R04035, EC 3.6.1.31). Catalysed by phosphoribosyl-ATP pyrophosphohydrolase: KF947_06560.
3) Phosphoribosyl-AMP <=> 5-(5-Phospho-D-ribosylaminoformimino)-1-(5-phosphoribosyl)-imidazole-4-carboxamide. Phosphoribosyl-AMP + H2O <=> 5-(5-Phospho-D-ribosylaminoformimino)-1-(5-phosphoribosyl)-imidazole-4-carboxamide (R04037, EC 3.5.4.19). Catalysed by phosphoribosyl-AMP cyclohydrolase: hisI (KF947_00775).
4) 5-(5-Phospho-D-ribosylaminoformimino)-1-(5-phosphoribosyl)-imidazole-4-carboxamide <=> N-(5'-Phospho-D-1'-ribulosylformimino)-5-amino-1-(5''-phospho-D-ribosyl)-4-imidazolecarboxamide (R04640, EC 5.3.1.16). Catalysed by phosphoribosylformimino-5-aminoimidazole carboxamide ribotide isomerase: hisA (KF947_06915).
5) N-(5'-Phospho-D-1'-ribulosylformimino)-5-amino-1-(5''-phospho-D-ribosyl)-4-imidazolecarboxamide <=> D-erythro-1-(Imidazol-4-yl)glycerol 3-phosphate. N-(5'-Phospho-D-1'-ribulosylformimino)-5-amino-1-(5''-phospho-D-ribosyl)-4-imidazolecarboxamide + L-Glutamine <=> D-erythro-1-(Imidazol-4-yl)glycerol 3-phosphate + 1-(5'-Phosphoribosyl)-5-amino-4-imidazolecarboxamide + L-Glutamate (R04558, EC 4.3.2.10). Catalysed by imidazole glycerol-phosphate synthase subunit HisF: hisF (KF947_06920); imidazole glycerol-phosphate synthase subunit HisH: hisH (KF947_06910).
6) D-erythro-1-(Imidazol-4-yl)glycerol 3-phosphate <=> 3-(Imidazol-4-yl)-2-oxopropyl phosphate. D-erythro-1-(Imidazol-4-yl)glycerol 3-phosphate <=> 3-(Imidazol-4-yl)-2-oxopropyl phosphate + H2O (R03457, EC 4.2.1.19). Catalysed by imidazoleglycerol-phosphate dehydratase: hisB (KF947_06905).
7) 3-(Imidazol-4-yl)-2-oxopropyl phosphate <=> L-Histidinol phosphate. L-Histidinol phosphate + 2-Oxoglutarate <=> 3-(Imidazol-4-yl)-2-oxopropyl phosphate + L-Glutamate (R03243, EC 2.6.1.9). Catalysed by histidinol-phosphate aminotransferase: KF947_06960, KF947_15040.
8) L-Histidinol phosphate <=> L-Histidinol. Reaction R03013.
9) L-Histidinol <=> L-Histidinal. L-Histidinol + NAD+ <=> L-Histidinal + NADH + H+ (R03012, EC 1.1.1.23). Catalysed by histidinol dehydrogenase: hisD (KF947_19970).
10) L-Histidinal <=> L-Histidine. L-Histidinal + H2O + NAD+ <=> L-Histidine + NADH + H+ (R01163, EC 1.1.1.23). Catalysed by histidinol dehydrogenase: hisD.

Leucine degradation, leucine => acetoacetate + acetyl-CoA (module M00036, complete in this genome):
1) L-Leucine <=> 4-Methyl-2-oxopentanoate. L-Leucine + 2-Oxoglutarate <=> 4-Methyl-2-oxopentanoate + L-Glutamate (R01090, EC 2.6.1.42). Catalysed by branched-chain amino acid aminotransferase: KF947_14505, KF947_15035.
2) 4-Methyl-2-oxopentanoate + Enzyme N6-(lipoyl)lysine => [Dihydrolipoyllysine-residue (2-methylpropanoyl)transferase] S-(3-methylbutanoyl)dihydrolipoyllysine. 4-Methyl-2-oxopentanoate + Thiamin diphosphate <=> 3-Methyl-1-hydroxybutyl-ThPP + CO2 (R07601, EC 1.2.4.4). Catalysed by 2-oxoisovalerate dehydrogenase E1 component subunit alpha: KF947_00245; 2-oxoisovalerate dehydrogenase E1 component subunit beta: KF947_00250. Then: 3-Methyl-1-hydroxybutyl-ThPP + Enzyme N6-(lipoyl)lysine <=> [Dihydrolipoyllysine-residue (2-methylpropanoyl)transferase] S-(3-methylbutanoyl)dihydrolipoyllysine + Thiamin diphosphate (R07602, EC 1.2.4.4). Catalysed by 2-oxoisovalerate dehydrogenase E1 component subunit alpha: KF947_00245; 2-oxoisovalerate dehydrogenase E1 component subunit beta: KF947_00250.
3) [Dihydrolipoyllysine-residue (2-methylpropanoyl)transferase] S-(3-methylbutanoyl)dihydrolipoyllysine <=> 3-Methylbutanoyl-CoA + Enzyme N6-(dihydrolipoyl)lysine. 3-Methylbutanoyl-CoA + Enzyme N6-(dihydrolipoyl)lysine <=> CoA + [Dihydrolipoyllysine-residue (2-methylpropanoyl)transferase] S-(3-methylbutanoyl)dihydrolipoyllysine (R04097, EC 2.3.1.168). Catalysed by 2-oxoisovalerate dehydrogenase E2 component (dihydrolipoyl transacylase): KF947_00255.
4) Enzyme N6-(dihydrolipoyl)lysine <=> Enzyme N6-(lipoyl)lysine. Reaction R07618 (lpdA), as in step 6 of module M00009.
5) From the product of step 3: 3-Methylbutanoyl-CoA <=> 3-Methylcrotonyl-CoA. 3-Methylbutanoyl-CoA + FAD <=> 3-Methylcrotonyl-CoA + FADH2 (R04095, EC 1.3.8.4, 1.3.8.7). Catalysed by acyl-CoA dehydrogenase: KF947_19015; isovaleryl-CoA dehydrogenase: KF947_20595.
6) 3-Methylcrotonyl-CoA <=> 3-Methylglutaconyl-CoA. ATP + 3-Methylcrotonyl-CoA + HCO3- <=> ADP + Orthophosphate + 3-Methylglutaconyl-CoA (R04138, EC 6.4.1.4). Catalysed by 3-methylcrotonyl-CoA carboxylase alpha subunit: KF947_20580; 3-methylcrotonyl-CoA carboxylase beta subunit: KF947_20590.
7) 3-Methylglutaconyl-CoA <=> (S)-3-Hydroxy-3-methylglutaryl-CoA. (S)-3-Hydroxy-3-methylglutaryl-CoA <=> 3-Methylglutaconyl-CoA + H2O (R02085, EC 4.2.1.18). Catalysed by methylglutaconyl-CoA hydratase: KF947_20585.
8) (S)-3-Hydroxy-3-methylglutaryl-CoA <=> Acetoacetate. (S)-3-Hydroxy-3-methylglutaryl-CoA <=> Acetyl-CoA + Acetoacetate (R01360, EC 4.1.3.4). Catalysed by hydroxymethylglutaryl-CoA lyase: KF947_07590, KF947_09605, KF947_20575.

Ubiquinone biosynthesis, prokaryotes, chorismate (+ polyprenyl-PP) => ubiquinol (module M00117, complete in this genome):
1) Chorismate <=> 4-Hydroxybenzoate. 4-Hydroxybenzoate + Pyruvate <=> Chorismate (R01302, EC 4.1.3.40). Catalysed by chorismate lyase: KF947_11115.
2) 4-Hydroxybenzoate + all-trans-Polyprenyl diphosphate <=> 4-Hydroxy-3-polyprenylbenzoate. all-trans-Polyprenyl diphosphate + 4-Hydroxybenzoate <=> 4-Hydroxy-3-polyprenylbenzoate + Diphosphate (R05000, EC 2.5.1.39). Catalysed by 4-hydroxybenzoate polyprenyltransferase: ubiA (KF947_11110).
3) 4-Hydroxy-3-polyprenylbenzoate <=> 2-Polyprenylphenol. 2-Polyprenylphenol + CO2 <=> 4-Hydroxy-3-polyprenylbenzoate (R04985, EC 4.1.1.98). Catalysed by 4-hydroxy-3-polyprenylbenzoate decarboxylase: ubiD (KF947_14395); flavin prenyltransferase: KF947_01890.
4) 2-Polyprenylphenol <=> 2-Polyprenyl-6-hydroxyphenol. 2-Polyprenylphenol + NADPH + H+ + Oxygen <=> 2-Polyprenyl-6-hydroxyphenol + NADP+ + H2O (R08768, EC 1.14.13.240). Catalysed by 2-polyprenylphenol 6-hydroxylase: KF947_11730.
5) 2-Polyprenyl-6-hydroxyphenol <=> 2-Polyprenyl-6-methoxyphenol. 2-Polyprenyl-6-hydroxyphenol + S-Adenosyl-L-methionine <=> 2-Polyprenyl-6-methoxyphenol + S-Adenosyl-L-homocysteine (R08769, EC 2.1.1.222). Catalysed by 2-polyprenyl-6-hydroxyphenyl methylase / 3-demethylubiquinone-9 3-methyltransferase: ubiG (KF947_00865).
6) 2-Polyprenyl-6-methoxyphenol <=> 2-Methoxy-6-all-trans-polyprenyl-1,4-benzoquinol. 2-Polyprenyl-6-methoxyphenol + Oxygen <=> 2-Methoxy-6-all-trans-polyprenyl-1,4-benzoquinol + H2O (R12658, EC 1.14.13.-). Catalysed by 2-octaprenyl-6-methoxyphenol hydroxylase: ubiH (KF947_11725).
7) 2-Methoxy-6-all-trans-polyprenyl-1,4-benzoquinol <=> 5-Methoxy-2-methyl-3-(all-trans-polyprenyl)benzene-1,4-diol. S-Adenosyl-L-methionine + 2-Methoxy-6-all-trans-polyprenyl-1,4-benzoquinol <=> S-Adenosyl-L-homocysteine + 5-Methoxy-2-methyl-3-(all-trans-polyprenyl)benzene-1,4-diol (R09737, EC 2.1.1.201). Catalysed by demethylmenaquinone methyltransferase / 2-methoxy-6-polyprenyl-1,4-benzoquinol methylase: ubiE (KF947_06545).
8) 5-Methoxy-2-methyl-3-(all-trans-polyprenyl)benzene-1,4-diol <=> 3-Demethylubiquinol. 5-Methoxy-2-methyl-3-(all-trans-polyprenyl)benzene-1,4-diol + Reduced acceptor + Oxygen <=> 3-Demethylubiquinol + Acceptor + H2O (R12067, EC 1.14.99.60). Catalysed by 3-demethoxyubiquinol 3-hydroxylase: KF947_15150; 3-demethoxyubiquinol 3-hydroxylase: coq7 (KF947_03650).
9) 3-Demethylubiquinol <=> Ubiquinol. S-Adenosyl-L-methionine + 3-Demethylubiquinol <=> S-Adenosyl-L-homocysteine + Ubiquinol (R12657, EC 2.1.1.64). Catalysed by 2-polyprenyl-6-hydroxyphenyl methylase / 3-demethylubiquinone-9 3-methyltransferase: ubiG.

C5 isoprenoid biosynthesis, non-mevalonate pathway (module M00096, complete in this genome):
1) D-Glyceraldehyde 3-phosphate + Pyruvate <=> 1-Deoxy-D-xylulose 5-phosphate. Pyruvate + D-Glyceraldehyde 3-phosphate <=> 1-Deoxy-D-xylulose 5-phosphate + CO2 (R05636, EC 2.2.1.7). Catalysed by 1-deoxy-D-xylulose-5-phosphate synthase: dxs (KF947_09935).
2) 1-Deoxy-D-xylulose 5-phosphate <=> 2-C-Methyl-D-erythritol 4-phosphate. 2-C-Methyl-D-erythritol 4-phosphate + NADP+ <=> 1-Deoxy-D-xylulose 5-phosphate + NADPH + H+ (R05688, EC 1.1.1.267). Catalysed by 1-deoxy-D-xylulose-5-phosphate reductoisomerase: ispC (KF947_14325).
3) 2-C-Methyl-D-erythritol 4-phosphate <=> 4-(Cytidine 5'-diphospho)-2-C-methyl-D-erythritol. 2-C-Methyl-D-erythritol 4-phosphate + CTP <=> 4-(Cytidine 5'-diphospho)-2-C-methyl-D-erythritol + Diphosphate (R05633, EC 2.7.7.60). Catalysed by 2-C-methyl-D-erythritol 4-phosphate cytidylyltransferase: KF947_05515.
4) 4-(Cytidine 5'-diphospho)-2-C-methyl-D-erythritol <=> 2-Phospho-4-(cytidine 5'-diphospho)-2-C-methyl-D-erythritol. 4-(Cytidine 5'-diphospho)-2-C-methyl-D-erythritol + ATP <=> 2-Phospho-4-(cytidine 5'-diphospho)-2-C-methyl-D-erythritol + ADP (R05634, EC 2.7.1.148). Catalysed by 4-diphosphocytidyl-2-C-methyl-D-erythritol kinase: ispE (KF947_04360).
5) 2-Phospho-4-(cytidine 5'-diphospho)-2-C-methyl-D-erythritol <=> 2-C-Methyl-D-erythritol 2,4-cyclodiphosphate. 2-Phospho-4-(cytidine 5'-diphospho)-2-C-methyl-D-erythritol <=> 2-C-Methyl-D-erythritol 2,4-cyclodiphosphate + CMP (R05637, EC 4.6.1.12). Catalysed by 2-C-methyl-D-erythritol 2,4-cyclodiphosphate synthase: ispF (KF947_05510).
6) 2-C-Methyl-D-erythritol 2,4-cyclodiphosphate <=> 1-Hydroxy-2-methyl-2-butenyl 4-diphosphate. 2-C-Methyl-D-erythritol 2,4-cyclodiphosphate + 2 Reduced ferredoxin <=> 1-Hydroxy-2-methyl-2-butenyl 4-diphosphate + H2O + 2 Oxidized ferredoxin (R08689, EC 1.17.7.1). Catalysed by (E)-4-hydroxy-3-methylbut-2-enyl-diphosphate synthase: ispG (KF947_14905). Alternatively: 1-Hydroxy-2-methyl-2-butenyl 4-diphosphate + H2O + Oxidized flavodoxin <=> 2-C-Methyl-D-erythritol 2,4-cyclodiphosphate + Reduced flavodoxin (R10859, EC 1.17.7.3). Catalysed by (E)-4-hydroxy-3-methylbut-2-enyl-diphosphate synthase: ispG.
7) 1-Hydroxy-2-methyl-2-butenyl 4-diphosphate <=> Isopentenyl diphosphate. 1-Hydroxy-2-methyl-2-butenyl 4-diphosphate + 2 Reduced ferredoxin + 2 H+ <=> Isopentenyl diphosphate + 2 Oxidized ferredoxin + H2O (R05884, EC 1.17.7.4). Catalysed by 4-hydroxy-3-methylbut-2-en-1-yl diphosphate reductase: ispH (KF947_07175).
8) Isopentenyl diphosphate <=> Dimethylallyl diphosphate (R01123, EC 5.3.3.2). Catalysed by isopentenyl-diphosphate Delta-isomerase: fni (KF947_15860).

Methylcitrate cycle (module M00982, complete in this genome):
1) Oxaloacetate + Propanoyl-CoA <=> 2-Methylcitrate. 2-Methylcitrate + CoA <=> Propanoyl-CoA + Oxaloacetate + H2O (R00931, EC 2.3.3.5). Catalysed by 2-methylcitrate synthase: prpC.
2) 2-Methylcitrate <=> 2-Methyl-trans-aconitate. 2-Methylcitrate <=> 2-Methyl-trans-aconitate + H2O (R11263, EC 4.2.1.117). Catalysed by 2-methylcitrate dehydratase (2-methyl-trans-aconitate forming): acnD (KF947_03265).
3) 2-Methyl-trans-aconitate <=> (Z)-But-2-ene-1,2,3-tricarboxylate (R11264, EC 5.3.3.-). Catalysed by 2-methylaconitate isomerase: prpF (KF947_03260).
- Alternative to steps 2-3: 2-Methylcitrate <=> (Z)-But-2-ene-1,2,3-tricarboxylate. 2-Methylcitrate <=> (Z)-But-2-ene-1,2,3-tricarboxylate + H2O (R04424, EC 4.2.1.79). Catalysed by 2-methylcitrate dehydratase: KF947_03255.
4) (Z)-But-2-ene-1,2,3-tricarboxylate <=> (2S,3R)-3-Hydroxybutane-1,2,3-tricarboxylate. (2S,3R)-3-Hydroxybutane-1,2,3-tricarboxylate <=> (Z)-But-2-ene-1,2,3-tricarboxylate + H2O (R04425, EC 4.2.1.99). Catalysed by aconitate hydratase 2 / 2-methylisocitrate dehydratase: acnB; aconitate hydratase A / 2-methylisocitrate dehydratase: acnA.
5) (2S,3R)-3-Hydroxybutane-1,2,3-tricarboxylate <=> Succinate. (2S,3R)-3-Hydroxybutane-1,2,3-tricarboxylate <=> Pyruvate + Succinate (R00409, EC 4.1.3.30). Catalysed by isocitrate/methylisocitrate lyase: KF947_18195; methylisocitrate lyase: prpB (KF947_03275).
6) Succinate <=> Fumarate. Reaction R02164 (KF947_18000, KF947_18005, sdhC, sdhD, frdA, KF947_08155, KF947_08150), as in step 8 of module M00009.
7) Fumarate <=> (S)-Malate. Reaction R01082 (KF947_00970, KF947_21740), as in step 9 of module M00009.
8) (S)-Malate <=> Oxaloacetate. Reaction R00342 (KF947_19055), as in step 10 of module M00009.

Deoxyribonucleotide biosynthesis, ADP/GDP/CDP/UDP => dATP/dGTP/dCTP/dUTP (module M00053, complete in this genome):
1) ADP <=> dADP. dADP + Thioredoxin disulfide + H2O <=> Thioredoxin + ADP (R02017, EC 1.17.4.1). Catalysed by ribonucleoside-diphosphate reductase alpha chain: KF947_12255, nrdE (KF947_20365); ribonucleoside-diphosphate reductase beta chain: nrdF (KF947_20370).
2) dADP <=> dATP. ATP + dADP <=> ADP + dATP (R01137, EC 2.7.4.6). Catalysed by nucleoside-diphosphate kinase: ndk (KF947_14925).
3) New starting compound: GDP <=> dGDP. dGDP + Thioredoxin disulfide + H2O <=> GDP + Thioredoxin (R02019, EC 1.17.4.1). Catalysed by ribonucleoside-diphosphate reductase alpha chain: KF947_12255, nrdE; ribonucleoside-diphosphate reductase beta chain: nrdF.
4) dGDP <=> dGTP. ATP + dGDP <=> ADP + dGTP (R01857, EC 2.7.4.6). Catalysed by nucleoside-diphosphate kinase: ndk.
5) New starting compound: CDP <=> dCDP. dCDP + Thioredoxin disulfide + H2O <=> Thioredoxin + CDP (R02024, EC 1.17.4.1). Catalysed by ribonucleoside-diphosphate reductase alpha chain: KF947_12255, nrdE; ribonucleoside-diphosphate reductase beta chain: nrdF.
6) dCDP <=> dCTP. ATP + dCDP <=> ADP + dCTP (R02326, EC 2.7.4.6). Catalysed by nucleoside-diphosphate kinase: ndk.
7) New starting compound: UDP <=> dUDP. dUDP + Thioredoxin disulfide + H2O <=> Thioredoxin + UDP (R02018, EC 1.17.4.1). Catalysed by ribonucleoside-diphosphate reductase alpha chain: KF947_12255, nrdE; ribonucleoside-diphosphate reductase beta chain: nrdF.
8) dUDP <=> dUTP. ATP + dUDP <=> ADP + dUTP (R02331, EC 2.7.4.6). Catalysed by nucleoside-diphosphate kinase: ndk.

Benzoate degradation, benzoate => catechol / methylbenzoate => methylcatechol (module M00551, complete in this genome):
1) Benzoate <=> (1R,6S)-1,6-Dihydroxycyclohexa-2,4-diene-1-carboxylate. Benzoate + NADH + H+ + Oxygen <=> (1R,6S)-1,6-Dihydroxycyclohexa-2,4-diene-1-carboxylate + NAD+ (R05621, EC 1.14.12.10). Catalysed by benzoate/toluate 1,2-dioxygenase subunit alpha: KF947_10575, KF947_10605; benzoate/toluate 1,2-dioxygenase subunit beta: benB (KF947_10570), benB (KF947_10600).
2) (1R,6S)-1,6-Dihydroxycyclohexa-2,4-diene-1-carboxylate <=> Catechol. (1R,6S)-1,6-Dihydroxycyclohexa-2,4-diene-1-carboxylate + NAD+ <=> Catechol + NADH + CO2 + H+ (R00813, EC 1.3.1.25). Catalysed by dihydroxycyclohexadiene carboxylate dehydrogenase: KF947_10590.
3) New starting compound: Toluate <=> cis-1,2-Dihydroxy-4-methylcyclohexa-3,5-diene-1-carboxylate. Toluate + Oxygen + NADH + H+ <=> cis-1,2-Dihydroxy-4-methylcyclohexa-3,5-diene-1-carboxylate + NAD+ (R05290, EC 1.14.12.-). Catalysed by benzoate/toluate 1,2-dioxygenase subunit alpha: KF947_10575, KF947_10605; benzoate/toluate 1,2-dioxygenase subunit beta: benB.
4) cis-1,2-Dihydroxy-4-methylcyclohexa-3,5-diene-1-carboxylate <=> 4-Methylcatechol. cis-1,2-Dihydroxy-4-methylcyclohexa-3,5-diene-1-carboxylate + NAD+ <=> 4-Methylcatechol + CO2 + NADH + H+ (R05292, EC 1.3.1.67). Catalysed by dihydroxycyclohexadiene carboxylate dehydrogenase: KF947_10590.
5) New starting compound: o-Toluate <=> 1,2-Dihydroxy-6-methylcyclohexa-3,5-dienecarboxylate. o-Toluate + Oxygen + NADH + H+ <=> 1,2-Dihydroxy-6-methylcyclohexa-3,5-dienecarboxylate + NAD+ (R05428, EC 1.14.12.-). Catalysed by benzoate/toluate 1,2-dioxygenase subunit alpha: KF947_10575, KF947_10605; benzoate/toluate 1,2-dioxygenase subunit beta: benB.
6) 1,2-Dihydroxy-6-methylcyclohexa-3,5-dienecarboxylate <=> 2,3-Dihydroxytoluene. 1,2-Dihydroxy-6-methylcyclohexa-3,5-dienecarboxylate + NAD+ <=> 2,3-Dihydroxytoluene + NADH + CO2 + H+ (R05314, EC 1.3.1.68). Catalysed by dihydroxycyclohexadiene carboxylate dehydrogenase: KF947_10590.
7) New starting compound: m-Methylbenzoate <=> 1,6-Dihydroxy-5-methylcyclohexa-2,4-dienecarboxylate. m-Methylbenzoate + NADH + Oxygen + H+ <=> 1,6-Dihydroxy-5-methylcyclohexa-2,4-dienecarboxylate + NAD+ (R05665, EC 1.14.12.-). Catalysed by benzoate/toluate 1,2-dioxygenase subunit alpha: KF947_10575, KF947_10605; benzoate/toluate 1,2-dioxygenase subunit beta: benB.
8) 1,6-Dihydroxy-5-methylcyclohexa-2,4-dienecarboxylate <=> 2,3-Dihydroxytoluene. 1,6-Dihydroxy-5-methylcyclohexa-2,4-dienecarboxylate + NAD+ <=> 2,3-Dihydroxytoluene + CO2 + NADH + H+ (R05309, EC 1.3.1.-). Catalysed by dihydroxycyclohexadiene carboxylate dehydrogenase: KF947_10590.

Shikimate pathway, phosphoenolpyruvate + erythrose-4P => chorismate (module M00022, complete in this genome):
1) Phosphoenolpyruvate + D-Erythrose 4-phosphate <=> 2-Dehydro-3-deoxy-D-arabino-heptonate 7-phosphate. Phosphoenolpyruvate + D-Erythrose 4-phosphate + H2O <=> 2-Dehydro-3-deoxy-D-arabino-heptonate 7-phosphate + Orthophosphate (R01826, EC 2.5.1.54). Catalysed by 3-deoxy-7-phosphoheptulonate synthase: KF947_14405, KF947_20430.
2) 2-Dehydro-3-deoxy-D-arabino-heptonate 7-phosphate <=> 3-Dehydroquinate. 2-Dehydro-3-deoxy-D-arabino-heptonate 7-phosphate <=> 3-Dehydroquinate + Orthophosphate (R03083, EC 4.2.3.4). Catalysed by 3-dehydroquinate synthase: aroB (KF947_15260).
3) 3-Dehydroquinate <=> 3-Dehydroshikimate. 3-Dehydroquinate <=> 3-Dehydroshikimate + H2O (R03084, EC 4.2.1.10). Catalysed by 3-dehydroquinate dehydratase II: aroQ (KF947_11000).
4) 3-Dehydroshikimate <=> Shikimate. Shikimate + NADP+ <=> 3-Dehydroshikimate + NADPH + H+ (R02413, EC 1.1.1.25). Catalysed by shikimate dehydrogenase: aroE (KF947_14865).
5) Shikimate <=> Shikimate 3-phosphate. ATP + Shikimate <=> ADP + Shikimate 3-phosphate (R02412, EC 2.7.1.71). Catalysed by shikimate kinase: aroK (KF947_15255).
6) Shikimate 3-phosphate <=> 5-O-(1-Carboxyvinyl)-3-phosphoshikimate. Phosphoenolpyruvate + Shikimate 3-phosphate <=> Orthophosphate + 5-O-(1-Carboxyvinyl)-3-phosphoshikimate (R03460, EC 2.5.1.19). Catalysed by cyclohexadieny/prephenate dehydrogenase / 3-phosphoshikimate 1-carboxyvinyltransferase: KF947_01550.
7) 5-O-(1-Carboxyvinyl)-3-phosphoshikimate <=> Chorismate. 5-O-(1-Carboxyvinyl)-3-phosphoshikimate <=> Chorismate + Orthophosphate (R01714, EC 4.2.3.5). Catalysed by chorismate synthase: aroC (KF947_03550).

Pyridoxal phosphate biosynthesis, erythrose-4P => pyridoxal-P (module M00124, complete in this genome):
1) D-Erythrose 4-phosphate <=> 4-Phospho-D-erythronate. D-Erythrose 4-phosphate + NAD+ + H2O <=> 4-Phospho-D-erythronate + NADH + H+ (R01825, EC 1.2.1.72). Catalysed by D-erythrose 4-phosphate dehydrogenase: KF947_11845.
2) 4-Phospho-D-erythronate <=> 2-Oxo-3-hydroxy-4-phosphobutanoate. 4-Phospho-D-erythronate + NAD+ <=> 2-Oxo-3-hydroxy-4-phosphobutanoate + NADH + H+ (R04210, EC 1.1.1.290). Catalysed by erythronate-4-phosphate dehydrogenase: pdxB (KF947_18325).
3) 2-Oxo-3-hydroxy-4-phosphobutanoate <=> O-Phospho-4-hydroxy-L-threonine. O-Phospho-4-hydroxy-L-threonine + 2-Oxoglutarate <=> 2-Oxo-3-hydroxy-4-phosphobutanoate + L-Glutamate (R05085, EC 2.6.1.52). Catalysed by phosphoserine aminotransferase: serC (KF947_01560).
4) O-Phospho-4-hydroxy-L-threonine <=> 2-Amino-3-oxo-4-phosphonooxybutyrate. O-Phospho-4-hydroxy-L-threonine + NAD+ <=> 2-Amino-3-oxo-4-phosphonooxybutyrate + NADH + H+ (R05681, EC 1.1.1.262). Catalysed by 4-hydroxythreonine-4-phosphate dehydrogenase: pdxA (KF947_05430).
5) 2-Amino-3-oxo-4-phosphonooxybutyrate <=> 3-Amino-2-oxopropyl phosphate. 2-Amino-3-oxo-4-phosphonooxybutyrate <=> 3-Amino-2-oxopropyl phosphate + CO2 (R07406, EC 1.1.1.262). Catalysed by 4-hydroxythreonine-4-phosphate dehydrogenase: pdxA.
6) 3-Amino-2-oxopropyl phosphate <=> Pyridoxine phosphate. 3-Amino-2-oxopropyl phosphate + 1-Deoxy-D-xylulose 5-phosphate <=> Pyridoxine phosphate + Orthophosphate + 2 H2O (R05838, EC 2.6.99.2). Catalysed by pyridoxine 5-phosphate synthase: pdxJ (KF947_20485).
7) Pyridoxine phosphate <=> Pyridoxal phosphate. Pyridoxine phosphate + Oxygen <=> Hydrogen peroxide + Pyridoxal phosphate (R00278, EC 1.4.3.5). Catalysed by pyridoxamine 5'-phosphate oxidase: pdxH (KF947_00700).

Betaine degradation, bacteria, betaine => pyruvate (module M00975, complete in this genome):
1) Betaine <=> N,N-Dimethylglycine. Betaine + NADH + H+ + Oxygen <=> N,N-Dimethylglycine + NAD+ + Formaldehyde + H2O (R13016, EC 1.14.13.251). Catalysed by glycine betaine monooxygenase A: KF947_08950; glycine betaine monooxygenase B: KF947_08945.
2) N,N-Dimethylglycine <=> Sarcosine. N,N-Dimethylglycine + 2 Oxidized ferredoxin + H2O <=> Sarcosine + Formaldehyde + 2 Reduced ferredoxin + 2 H+ (R13028, EC 1.5.7.3). Catalysed by N,N-dimethylglycine/sarcosine dehydrogenase: dgcA (KF947_09025).
3) Sarcosine <=> Glycine. Sarcosine + H2O + Oxygen <=> Glycine + Formaldehyde + Hydrogen peroxide (R00610, EC 1.5.3.1). Catalysed by sarcosine oxidase, subunit alpha: KF947_08925; sarcosine oxidase, subunit beta: KF947_08935; sarcosine oxidase, subunit delta: KF947_08930; sarcosine oxidase, subunit gamma: soxG (KF947_08920). Alternatively: Sarcosine + Tetrahydrofolate + Oxygen <=> Glycine + 5,10-Methylenetetrahydrofolate + Hydrogen peroxide (R12967, EC 1.5.3.24). Catalysed by sarcosine oxidase, subunit alpha: KF947_08925; sarcosine oxidase, subunit beta: KF947_08935; sarcosine oxidase, subunit delta: KF947_08930; sarcosine oxidase, subunit gamma: soxG. Alternatively: Sarcosine + 2 Oxidized ferredoxin + H2O <=> Glycine + Formaldehyde + 2 Reduced ferredoxin + 2 H+ (R13029, EC 1.5.7.3). Catalysed by N,N-dimethylglycine/sarcosine dehydrogenase: dgcA.
4) Glycine <=> L-Serine. 5,10-Methylenetetrahydrofolate + Glycine + H2O <=> Tetrahydrofolate + L-Serine (R00945, EC 2.1.2.1). Catalysed by glycine hydroxymethyltransferase: KF947_08940, KF947_18565.
5) L-Serine <=> Pyruvate. L-Serine <=> Pyruvate + Ammonia (R00220, EC 4.3.1.17, 4.3.1.19). Catalysed by L-serine dehydratase: KF947_05355, KF947_08910; threonine dehydratase: ilvA (KF947_11695).

UDP-MurNAc biosynthesis, Fru-6P => UDP-MurNAc (module M00995, complete in this genome):
1) D-Fructose 6-phosphate <=> D-Glucosamine 6-phosphate. L-Glutamine + D-Fructose 6-phosphate <=> L-Glutamate + D-Glucosamine 6-phosphate (R00768, EC 2.6.1.16). Catalysed by glutamine---fructose-6-phosphate transaminase (isomerizing): glmS (KF947_11370).
2) D-Glucosamine 6-phosphate <=> alpha-D-Glucosamine 1-phosphate. alpha-D-Glucosamine 1-phosphate <=> D-Glucosamine 6-phosphate (R02060, EC 5.4.2.10). Catalysed by phosphoglucosamine mutase: glmM (KF947_13290).
3) alpha-D-Glucosamine 1-phosphate <=> N-Acetyl-alpha-D-glucosamine 1-phosphate. Acetyl-CoA + alpha-D-Glucosamine 1-phosphate <=> CoA + N-Acetyl-alpha-D-glucosamine 1-phosphate (R05332, EC 2.3.1.157). Catalysed by bifunctional UDP-N-acetylglucosamine pyrophosphorylase / glucosamine-1-phosphate N-acetyltransferase: glmU (KF947_11375).
4) N-Acetyl-alpha-D-glucosamine 1-phosphate <=> UDP-N-acetyl-alpha-D-glucosamine. UTP + N-Acetyl-alpha-D-glucosamine 1-phosphate <=> Diphosphate + UDP-N-acetyl-alpha-D-glucosamine (R00416, EC 2.7.7.23). Catalysed by bifunctional UDP-N-acetylglucosamine pyrophosphorylase / glucosamine-1-phosphate N-acetyltransferase: glmU.
